One subsystem of SRR9205717.asm1 (Gibbons-Lab/2021_microbiome_course_data), a genome-scale metabolic model of an organism or community that the file does not name: 11 reactions and 9 genes.
The model file names no subsystems; reactions are grouped by the subsystem or pathway that their identifiers have in BiGG, VMH, KEGG or MetaCyc, so a group may be only a fragment of its pathway.

1. Aldehyde dehydrogenase  aminoacetaldehyde  NAD
   Aminoacetaldehyde C2H5NO + H2O + NAD+ -> Glycine + 2 H+ + NADH  (cytosol)
   MetaNetX MNXR95752

2. Arabinose reductase, EC 1.1.1.2, 1.1.1.21
   L-Arabinose + H+ + NADPH <-> L Arabinitol + NADP+  (cytosol)
   Genes: k141_100_57
   MetaNetX MNXR95911

3. Galactarate dehydratase, EC 4.2.1.42
   D Galactarate -> 5 Dehydro 4 deoxy D glucarate + H2O  (cytosol)
   Genes: k141_98_39
   Rhea 16005, 16006; KEGG R05608; MetaNetX MNXR99955

4. 5 dehydro 4 deoxyglucarate dehydratase
   5 Dehydro 4 deoxy D glucarate + H+ -> 2 5 Dioxopentanoate + CO2 + H2O  (cytosol)
   MetaNetX MNXR97069

5. Glyoxalate carboligase, EC 4.1.1.47
   2 Glyoxylate + H+ -> 2 Hydroxy 3 oxopropanoate + CO2  (cytosol)
   Genes: k141_12_13
   Rhea 10136, 10137; KEGG R00013; MetaNetX MNXR100303

6. 2 hydroxy 3 oxopropionate reductase  NAD, EC 1.1.1.60
   (R)-Glycerate + NAD+ <-> 2 Hydroxy 3 oxopropanoate + H+ + NADH  (cytosol)
   Rhea 18845, 18846; KEGG R01745; MetaNetX MNXR100682

7. Gluconokinase, EC 2.7.1.12
   ATP + D Gluconate <-> 6-Phospho-D-gluconate + ADP + H+  (cytosol)
   Genes: k141_64_9
   Rhea 19433, 19434; KEGG R01737; MetaNetX MNXR100390

8. Inositol catabolic reactions  lumped
   2-Inosose + ATP -> ADP + Dihydroxyacetone phosphate + 2 H+ + Malonate semialdehyde  (cytosol)
   Genes: k141_12_13 and k141_130_37 and k141_8_402
   MetaNetX MNXR100843

9. Alpha N arabinofuranosidase
   Alpha L Arabinan + 3 H2O -> 3 L-Arabinose  (extracellular space)
   Genes: k141_23_13
   MetaNetX MNXR100955

10. B phosphoglucomutase, EC 5.4.2.6
   Beta D glucose 6 phosphate <-> Beta D Glucose 1 phosphate  (cytosol)
   Genes: k141_101_279
   Rhea 20113, 20114; KEGG R02728; MetaNetX MNXR102549

11. Succinate dehydrogenase
   FADH2 [cytosol] + 2 H+ [extracellular space] + Menaquinone 7 [cytosol] -> FAD [cytosol] + 2 H+ [cytosol] + Menaquinol 7 [cytosol]
   Genes: k141_8_178
   MetaNetX MNXR104631

Subsystem: Carbohydrates and related molecules